A KEGG organism pathway
Organism: Proteus hauseri (Prokaryotes > Bacteria > Enterobacteria > Proteus) (part 4 of 8)
Projected from a reference pathway through KEGG orthologs, so not all of it need apply to this organism.

Reaction sequence 39:
(3) 3-Deoxy-D-manno-octulosonate 8-phosphate <=> 3-Deoxy-D-manno-octulosonate. 3-Deoxy-D-manno-octulosonate 8-phosphate + H2O <=> 3-Deoxy-D-manno-octulosonate + Orthophosphate (R03350, EC 3.1.3.45). Catalysed by 3-deoxy-D-manno-octulosonate 8-phosphate phosphatase (KDO 8-P phosphatase): PH4a_09690.
(4) 3-Deoxy-D-manno-octulosonate <=> CMP-3-deoxy-D-manno-octulosonate. CTP + 3-Deoxy-D-manno-octulosonate <=> Diphosphate + CMP-3-deoxy-D-manno-octulosonate (R03351, EC 2.7.7.38). Catalysed by 3-deoxy-manno-octulosonate cytidylyltransferase (CMP-KDO synthetase): PH4a_13095.

Reaction sequence 40:
(1) Tetrahydrofolate <=> 5,10-Methylenetetrahydrofolate. 5,10-Methylenetetrahydrofolate + Glycine + H2O <=> Tetrahydrofolate + L-Serine (R00945, EC 2.1.2.1). Catalysed by glycine hydroxymethyltransferase: PH4a_01560.
(2) 5,10-Methylenetetrahydrofolate <=> 5,10-Methenyltetrahydrofolate. 5,10-Methylenetetrahydrofolate + NADP+ <=> 5,10-Methenyltetrahydrofolate + NADPH (R01220, EC 1.5.1.5). Catalysed by methylenetetrahydrofolate dehydrogenase (NADP+) / methenyltetrahydrofolate cyclohydrolase: PH4a_03075.
(3) 5,10-Methenyltetrahydrofolate <=> 10-Formyltetrahydrofolate. 5,10-Methenyltetrahydrofolate + H2O <=> 10-Formyltetrahydrofolate + H+ (R01655, EC 3.5.4.9). Catalysed by methylenetetrahydrofolate dehydrogenase (NADP+) / methenyltetrahydrofolate cyclohydrolase: PH4a_03075.
(4) 10-Formyltetrahydrofolate <=> Tetrahydrofolate. Tetrahydrofolate + Formate + ATP <=> ADP + Orthophosphate + 10-Formyltetrahydrofolate (R00943, EC 6.3.4.3). Catalysed by formate--tetrahydrofolate ligase: PH4a_12825.

Reaction sequence 41:
(1) beta-D-Glucose 6-phosphate <=> D-Glucono-1,5-lactone 6-phosphate. Reaction R02736 (zwf), as in step 1 of reaction sequence 5.
(2) D-Glucono-1,5-lactone 6-phosphate <=> 6-Phospho-D-gluconate. Reaction R02035 (PH4a_12435), as in step 2 of reaction sequence 5.
(3) 6-Phospho-D-gluconate <=> 2-Dehydro-3-deoxy-6-phospho-D-gluconate. 6-Phospho-D-gluconate <=> 2-Dehydro-3-deoxy-6-phospho-D-gluconate + H2O (R02036, EC 4.2.1.12). Catalysed by phosphogluconate dehydratase: PH4a_05350.
(4) 2-Dehydro-3-deoxy-6-phospho-D-gluconate <=> D-Glyceraldehyde 3-phosphate + Pyruvate (R05605, EC 4.1.2.14). Catalysed by 2-dehydro-3-deoxyphosphogluconate aldolase / (4S)-4-hydroxy-2-oxoglutarate aldolase: PH4a_02655, PH4a_05355.

Reaction sequence 42:
(1) Sulfate <=> Adenylyl sulfate. ATP + Sulfate <=> Diphosphate + Adenylyl sulfate (R00529, EC 2.7.7.4). Catalysed by sulfate adenylyltransferase subunit 1: PH4a_03455; sulfate adenylyltransferase subunit 2: PH4a_03460.
(2) Adenylyl sulfate <=> 3'-Phosphoadenylyl sulfate. ATP + Adenylyl sulfate <=> ADP + 3'-Phosphoadenylyl sulfate (R00509, EC 2.7.1.25). Catalysed by adenylylsulfate kinase: cysC (PH4a_03450).
(3) 3'-Phosphoadenylyl sulfate <=> Sulfite. Thioredoxin + 3'-Phosphoadenylyl sulfate <=> Thioredoxin disulfide + Sulfite + Adenosine 3',5'-bisphosphate (R02021, EC 1.8.4.8). Catalysed by phosphoadenosine phosphosulfate reductase: PH4a_03470.
(4) Sulfite <=> Hydrogen sulfide. Hydrogen sulfide + 3 NADP+ + 3 H2O <=> Sulfite + 3 NADPH + 3 H+ (R00858, EC 1.8.1.2). Catalysed by sulfite reductase (NADPH) flavoprotein alpha-component: cysJ (PH4a_03480); sulfite reductase (NADPH) hemoprotein beta-component: PH4a_03475.

Reaction sequence 43:
(1) Glycine + Lipoylprotein <=> [Protein]-S8-aminomethyldihydrolipoyllysine + CO2 (R03425, EC 1.4.4.2). Catalysed by glycine cleavage system P protein (glycine dehydrogenase): PH4a_02070.
(2) [Protein]-S8-aminomethyldihydrolipoyllysine + Tetrahydrofolate <=> Dihydrolipoylprotein + 5,10-Methylenetetrahydrofolate + Ammonia (R04125, EC 2.1.2.10). Catalysed by glycine cleavage system T protein (aminomethyltransferase): gcvT (PH4a_02080).
(3) Dihydrolipoylprotein <=> Lipoylprotein. Dihydrolipoylprotein + NAD+ <=> Lipoylprotein + NADH + H+ (R03815, EC 1.8.1.4). Catalysed by dihydrolipoyl dehydrogenase: lpdA.
(4) From the substrate of step 2: Glycine + Tetrahydrofolate <=> Ammonia + 5,10-Methylenetetrahydrofolate. Glycine + Tetrahydrofolate + NAD+ <=> 5,10-Methylenetetrahydrofolate + Ammonia + CO2 + NADH + H+ (R01221, EC 1.4.1.27). Catalysed by glycine cleavage system P protein (glycine dehydrogenase): PH4a_02070; dihydrolipoyl dehydrogenase: lpdA; glycine cleavage system T protein (aminomethyltransferase): gcvT; glycine cleavage system H protein: gcvH (PH4a_02075).

Reaction sequence 44:
(1) D-Galactose <=> alpha-D-Galactose (R10619, EC 5.1.3.3). Catalysed by aldose 1-epimerase: galM (PH4a_01905).
(2) alpha-D-Galactose <=> alpha-D-Galactose 1-phosphate. ATP + alpha-D-Galactose <=> ADP + alpha-D-Galactose 1-phosphate (R01092, EC 2.7.1.6). Catalysed by galactokinase: PH4a_01910.
(3) alpha-D-Galactose 1-phosphate + UDP-glucose <=> UDP-alpha-D-galactose + D-Glucose 1-phosphate. UDP-glucose + alpha-D-Galactose 1-phosphate <=> D-Glucose 1-phosphate + UDP-alpha-D-galactose (R00955, EC 2.7.7.12). Catalysed by UDPglucose--hexose-1-phosphate uridylyltransferase: PH4a_01915.
(4) UDP-alpha-D-galactose <=> UDP-glucose. UDP-glucose <=> UDP-alpha-D-galactose (R00291, EC 5.1.3.2). Catalysed by UDP-glucose 4-epimerase: galE (PH4a_01920).

Reaction sequence 45:
(1) 3-Methyl-2-oxobutanoic acid + Acetyl-CoA <=> alpha-Isopropylmalate. alpha-Isopropylmalate + CoA <=> Acetyl-CoA + 3-Methyl-2-oxobutanoic acid + H2O (R01213, EC 2.3.3.13). Catalysed by 2-isopropylmalate synthase: PH4a_02390.
(2) alpha-Isopropylmalate => (2R,3S)-3-Isopropylmalate. alpha-Isopropylmalate <=> 2-Isopropylmaleate + H2O (R03968, EC 4.2.1.33). Catalysed by 3-isopropylmalate/(R)-2-methylmalate dehydratase large subunit: leuC (PH4a_02400); 3-isopropylmalate/(R)-2-methylmalate dehydratase small subunit: leuD (PH4a_02405). Then: (2R,3S)-3-Isopropylmalate <=> 2-Isopropylmaleate + H2O (R04001, EC 4.2.1.33). Catalysed by 3-isopropylmalate/(R)-2-methylmalate dehydratase large subunit: leuC; 3-isopropylmalate/(R)-2-methylmalate dehydratase small subunit: leuD.
(3) (2R,3S)-3-Isopropylmalate <=> 4-Methyl-2-oxopentanoate. (2R,3S)-3-Isopropylmalate + NAD+ <=> (2S)-2-Isopropyl-3-oxosuccinate + NADH + H+ (R04426, EC 1.1.1.85). Catalysed by 3-isopropylmalate dehydrogenase: leuB (PH4a_02395). Then: 4-Methyl-2-oxopentanoate + CO2 <=> (2S)-2-Isopropyl-3-oxosuccinate (R01652). Non-enzymatic.

Reaction sequence 46 (genes listed for only part of it):
(1) Acetyl-CoA <=> Malonyl-CoA. ATP + Acetyl-CoA + HCO3- <=> ADP + Orthophosphate + Malonyl-CoA (R00742, EC 6.4.1.2). Catalysed by acetyl-CoA carboxylase, biotin carboxylase subunit: accC (PH4a_09565); acetyl-CoA carboxylase carboxyl transferase subunit alpha: PH4a_03595, PH4a_15325; acetyl-CoA carboxylase carboxyl transferase subunit beta: PH4a_00695; acetyl-CoA carboxylase biotin carboxyl carrier protein: PH4a_09570; acetyl-CoA/propionyl-CoA/long-chain acyl-CoA carboxylase, biotin carboxylase, biotin carboxyl carrier protein: PH4a_09195.
(2) Malonyl-CoA <=> Malonyl-[acyl-carrier protein]. Malonyl-CoA + Acyl-carrier protein <=> CoA + Malonyl-[acyl-carrier protein] (R01626, EC 2.3.1.39). Catalysed by [acyl-carrier-protein] S-malonyltransferase: fabD (PH4a_13610).
(3) From the substrate of step 1: Acetyl-CoA <=> Acetyl-[acyl-carrier protein]. Reaction R01624. No gene is listed for this step.
(4) Acetyl-[acyl-carrier protein] + Malonyl-[acyl-carrier protein] <=> Acetoacetyl-[acp]. Reaction R04355 (PH4a_00730, fabF), as in step 1 of reaction sequence 1.
  Alternative to steps 3-4: Acetyl-CoA + Malonyl-[acyl-carrier protein] <=> Acetoacetyl-[acp]. Acetyl-CoA + Malonyl-[acyl-carrier protein] <=> Acetoacetyl-[acp] + CoA + CO2 (R10707, EC 2.3.1.180). Catalysed by 3-oxoacyl-[acyl-carrier-protein] synthase III: PH4a_13605.

Reaction sequence 47:
(1) Pyruvate + Thiamin diphosphate => 2-(alpha-Hydroxyethyl)thiamine diphosphate. Pyruvate + Thiamin diphosphate <=> 2-(alpha-Hydroxyethyl)thiamine diphosphate + CO2 (R00014, EC 1.2.4.1, 2.2.1.6). Catalysed by pyruvate dehydrogenase E1 component: aceE (PH4a_02195); acetolactate synthase I/II/III large subunit: PH4a_07970, ilvB, PH4a_16400; acetolactate synthase I/III small subunit: PH4a_08985; acetolactate synthase II small subunit: PH4a_07975.
(2) 2-(alpha-Hydroxyethyl)thiamine diphosphate + Enzyme N6-(lipoyl)lysine <=> [Dihydrolipoyllysine-residue acetyltransferase] S-acetyldihydrolipoyllysine + Thiamin diphosphate (R03270, EC 1.2.4.1). Catalysed by pyruvate dehydrogenase E1 component: aceE.
(3) [Dihydrolipoyllysine-residue acetyltransferase] S-acetyldihydrolipoyllysine => Acetyl-CoA + Enzyme N6-(dihydrolipoyl)lysine. Acetyl-CoA + Enzyme N6-(dihydrolipoyl)lysine <=> CoA + [Dihydrolipoyllysine-residue acetyltransferase] S-acetyldihydrolipoyllysine (R02569, EC 2.3.1.12). Catalysed by pyruvate dehydrogenase E2 component (dihydrolipoyllysine-residue acetyltransferase): aceF (PH4a_02190).
  Alternative to steps 1-3: Pyruvate <=> Acetyl-CoA. Pyruvate + CoA + NAD+ <=> Acetyl-CoA + CO2 + NADH + H+ (R00209, EC 1.2.1.104). Catalysed by pyruvate dehydrogenase E1 component: aceE; dihydrolipoyl dehydrogenase: lpdA; pyruvate dehydrogenase E2 component (dihydrolipoyllysine-residue acetyltransferase): aceF. Alternatively: 2 Reduced ferredoxin + Acetyl-CoA + CO2 + 2 H+ <=> 2 Oxidized ferredoxin + Pyruvate + CoA (R01196, EC 1.2.7.1). Catalysed by pyruvate-ferredoxin/flavodoxin oxidoreductase: nifJ (PH4a_15335). Alternatively: Pyruvate + CoA + Oxidized flavodoxin <=> Acetyl-CoA + CO2 + Reduced flavodoxin (R10866, EC 1.2.8.1). Catalysed by pyruvate-ferredoxin/flavodoxin oxidoreductase: nifJ.
(4) Enzyme N6-(dihydrolipoyl)lysine <=> Enzyme N6-(lipoyl)lysine. Reaction R07618 (lpdA), as in step 6 of reaction sequence 6.

Reaction sequence 48:
(1) Octanoyl-[acp] <=> [Lipoyl-carrier protein E2]-N6-octanoyl-L-lysine. Octanoyl-[acp] + Lipoyl-carrier protein E2 <=> [Lipoyl-carrier protein E2]-N6-octanoyl-L-lysine + Acyl-carrier protein (R12427, EC 2.3.1.181). Catalysed by lipoyl(octanoyl) transferase: PH4a_11860.
(2) [Lipoyl-carrier protein E2]-N6-octanoyl-L-lysine <=> Enzyme N6-(dihydrolipoyl)lysine. [Lipoyl-carrier protein E2]-N6-octanoyl-L-lysine + [Fe-S] cluster scaffold protein carrying a [4Fe-4S]2+ cluster + 2 S-Adenosyl-L-methionine + 2 Reduced [2Fe-2S] ferredoxin + 8 H+ <=> Enzyme N6-(dihydrolipoyl)lysine + [Fe-S] cluster scaffold protein + 2 Hydrogen sulfide + 4 Fe2+ + 2 L-Methionine + 2 5'-Deoxyadenosine + 2 Oxidized [2Fe-2S] ferredoxin (R12423, EC 2.8.1.8). Catalysed by lipoyl synthase: lipA (PH4a_11855).
(3) From the substrate of step 1: Octanoyl-[acp] <=> [Glycine cleavage system H]-N6-octanoyl-L-lysine. Octanoyl-[acp] + Glycine cleavage system H <=> [Glycine cleavage system H]-N6-octanoyl-L-lysine + Acyl-carrier protein (R12428, EC 2.3.1.181). Catalysed by lipoyl(octanoyl) transferase: PH4a_11860.
(4) [Glycine cleavage system H]-N6-octanoyl-L-lysine <=> Dihydrolipoylprotein. [Glycine cleavage system H]-N6-octanoyl-L-lysine + [Fe-S] cluster scaffold protein carrying a [4Fe-4S]2+ cluster + 2 S-Adenosyl-L-methionine + 2 Reduced [2Fe-2S] ferredoxin + 8 H+ <=> Dihydrolipoylprotein + [Fe-S] cluster scaffold protein + 2 Hydrogen sulfide + 4 Fe2+ + 2 L-Methionine + 2 5'-Deoxyadenosine + 2 Oxidized [2Fe-2S] ferredoxin (R12424, EC 2.8.1.8). Catalysed by lipoyl synthase: lipA.

Reaction sequence 49:
(1) D-Glucose 1-phosphate <=> dTDP-glucose. dTTP + D-Glucose 1-phosphate <=> Diphosphate + dTDP-glucose (R02328, EC 2.7.7.24). Catalysed by glucose-1-phosphate thymidylyltransferase: rfbA (PH4a_07395), rfbA (PH4a_08055).
(2) dTDP-glucose <=> dTDP-4-oxo-6-deoxy-D-glucose. dTDP-glucose <=> dTDP-4-oxo-6-deoxy-D-glucose + H2O (R06513, EC 4.2.1.46). Catalysed by dTDP-glucose 4,6-dehydratase: PH4a_08050.
(3) dTDP-4-oxo-6-deoxy-D-glucose <=> dTDP-4-amino-4,6-dideoxy-D-galactose. dTDP-4-amino-4,6-dideoxy-D-galactose + 2-Oxoglutarate <=> dTDP-4-oxo-6-deoxy-D-glucose + L-Glutamate (R04438, EC 2.6.1.59). Catalysed by dTDP-4-amino-4,6-dideoxygalactose transaminase: PH4a_08065.
(4) dTDP-4-amino-4,6-dideoxy-D-galactose <=> dTDP-4-acetamido-4,6-dideoxy-alpha-D-galactose. Acetyl-CoA + dTDP-4-amino-4,6-dideoxy-D-galactose <=> CoA + dTDP-4-acetamido-4,6-dideoxy-alpha-D-galactose (R10142, EC 2.3.1.210). Catalysed by dTDP-4-amino-4,6-dideoxy-D-galactose acyltransferase: PH4a_08060.

Reaction sequence 50:
(1) 3-Phospho-D-glycerate <=> 3-Phosphonooxypyruvate. 3-Phospho-D-glycerate + NAD+ <=> 3-Phosphonooxypyruvate + NADH + H+ (R01513, EC 1.1.1.95). Catalysed by D-3-phosphoglycerate dehydrogenase / 2-oxoglutarate reductase: PH4a_02135.
(2) 3-Phosphonooxypyruvate <=> O-Phospho-L-serine. O-Phospho-L-serine + 2-Oxoglutarate <=> 3-Phosphonooxypyruvate + L-Glutamate (R04173, EC 2.6.1.52). Catalysed by phosphoserine aminotransferase: PH4a_13045.
(3) O-Phospho-L-serine <=> L-Serine. O-Phospho-L-serine + H2O <=> L-Serine + Orthophosphate (R00582, EC 3.1.3.3). Catalysed by phosphoserine phosphatase: serB (PH4a_04465).

Reaction sequence 51:
(1) Chorismate <=> Prephenate (R01715, EC 5.4.99.5). Catalysed by chorismate mutase / prephenate dehydratase: pheA (PH4a_11675); chorismate mutase / prephenate dehydrogenase: tyrA (PH4a_11665).
(2) Prephenate <=> Phenylpyruvate. Prephenate <=> Phenylpyruvate + H2O + CO2 (R01373, EC 4.2.1.51). Catalysed by chorismate mutase / prephenate dehydratase: pheA.
(3) Phenylpyruvate <=> L-Phenylalanine. L-Phenylalanine + 2-Oxoglutarate <=> Phenylpyruvate + L-Glutamate (R00694, EC 2.6.1.1, 2.6.1.57, 2.6.1.9). Catalysed by aspartate aminotransferase: PH4a_13145; histidinol-phosphate aminotransferase: PH4a_12795, PH4a_16640; aromatic-amino-acid transaminase: PH4a_05265.

Reaction sequence 52:
(1) Chorismate <=> Prephenate. Reaction R01715 (pheA, tyrA), as in step 1 of reaction sequence 51.
(2) Prephenate <=> 3-(4-Hydroxyphenyl)pyruvate. Prephenate + NAD+ <=> 3-(4-Hydroxyphenyl)pyruvate + CO2 + NADH + H+ (R01728, EC 1.3.1.12). Catalysed by chorismate mutase / prephenate dehydrogenase: tyrA.
(3) 3-(4-Hydroxyphenyl)pyruvate <=> L-Tyrosine. L-Tyrosine + 2-Oxoglutarate <=> 3-(4-Hydroxyphenyl)pyruvate + L-Glutamate (R00734, EC 2.6.1.1, 2.6.1.57, 2.6.1.9). Catalysed by aspartate aminotransferase: PH4a_13145; histidinol-phosphate aminotransferase: PH4a_12795, PH4a_16640; aromatic-amino-acid transaminase: PH4a_05265.

Reaction sequence 53:
(1) L-Glutamate <=> L-Glutamyl 5-phosphate. ATP + L-Glutamate <=> ADP + L-Glutamyl 5-phosphate (R00239, EC 2.7.2.11). Catalysed by glutamate 5-kinase: PH4a_11540.
(2) L-Glutamyl 5-phosphate <=> L-Glutamate 5-semialdehyde. L-Glutamate 5-semialdehyde + Orthophosphate + NADP+ <=> L-Glutamyl 5-phosphate + NADPH + H+ (R03313, EC 1.2.1.41). Catalysed by glutamate-5-semialdehyde dehydrogenase: proA (PH4a_11545).
(3) L-Glutamate 5-semialdehyde <=> (S)-1-Pyrroline-5-carboxylate. L-Glutamate 5-semialdehyde <=> (S)-1-Pyrroline-5-carboxylate + H2O (R03314). Non-enzymatic.
(4) (S)-1-Pyrroline-5-carboxylate <=> L-Proline. L-Proline + NADP+ <=> (S)-1-Pyrroline-5-carboxylate + NADPH + H+ (R01251, EC 1.5.1.2). Catalysed by pyrroline-5-carboxylate reductase: PH4a_11385.

Reaction sequence 54:
(1) Nitrate <=> Nitrite. Nitrite + Acceptor + H2O <=> Nitrate + Reduced acceptor (R00798, EC 1.7.99.-). Catalysed by nitrate reductase / nitrite oxidoreductase, alpha subunit: PH4a_09235; nitrate reductase / nitrite oxidoreductase, beta subunit: narH (PH4a_09240); nitrate reductase gamma subunit: narI (PH4a_09250). Alternatively: Nitrate + Hydroquinone <=> Nitrite + Quinone + H2O (R09497, EC 1.7.5.1). Catalysed by nitrate reductase / nitrite oxidoreductase, alpha subunit: PH4a_09235; nitrate reductase / nitrite oxidoreductase, beta subunit: narH; nitrate reductase gamma subunit: narI.
(2) Nitrite <=> Ammonia. Ammonia + 3 NAD+ + 2 H2O <=> Nitrite + 3 NADH + 3 H+ (R00787, EC 1.7.1.15). Catalysed by nitrite reductase (NADH) large subunit: PH4a_16720; nitrite reductase (NADH) small subunit: nirD (PH4a_16715).

Reaction sequence 55:
(1) Phosphatidate <=> CDP-diacylglycerol. CTP + Phosphatidate <=> Diphosphate + CDP-diacylglycerol (R01799, EC 2.7.7.41). Catalysed by phosphatidate cytidylyltransferase: PH4a_03285, PH4a_03645.
(2) CDP-diacylglycerol <=> Phosphatidylserine. CDP-diacylglycerol + L-Serine <=> CMP + Phosphatidylserine (R01800, EC 2.7.8.8). Catalysed by CDP-diacylglycerol---serine O-phosphatidyltransferase: PH4a_11740.
(3) Phosphatidylserine <=> Phosphatidylethanolamine. Phosphatidylserine <=> Phosphatidylethanolamine + CO2 (R02055, EC 4.1.1.65). Catalysed by phosphatidylserine decarboxylase: psd (PH4a_08240).

Reaction sequence 56:
(1) Carbamoyl phosphate + L-Ornithine <=> L-Citrulline. Carbamoyl phosphate + L-Ornithine <=> Orthophosphate + L-Citrulline (R01398, EC 2.1.3.3). Catalysed by ornithine carbamoyltransferase: argF (PH4a_08705), argF (PH4a_08960).
(2) L-Citrulline + L-Aspartate <=> N-(L-Arginino)succinate. ATP + L-Citrulline + L-Aspartate <=> AMP + Diphosphate + N-(L-Arginino)succinate (R01954, EC 6.3.4.5). Catalysed by argininosuccinate synthase: PH4a_07590.
(3) N-(L-Arginino)succinate <=> L-Arginine + Fumarate. N-(L-Arginino)succinate <=> Fumarate + L-Arginine (R01086, EC 4.3.2.1). Catalysed by argininosuccinate lyase: PH4a_07595.

Reaction sequence 57:
(1) L-Serine <=> O-Acetyl-L-serine. L-Serine + Acetyl-CoA <=> O-Acetyl-L-serine + CoA (R00586, EC 2.3.1.30). Catalysed by serine O-acetyltransferase: PH4a_07340.
(2) O-Acetyl-L-serine + Hydrogen sulfide <=> L-Cysteine. O-Acetyl-L-serine + Hydrogen sulfide <=> L-Cysteine + Acetate (R00897, EC 2.5.1.47). Catalysed by cysteine synthase: cysK (PH4a_01335).

Reaction sequence 58 (genes listed for only part of it):
(1) Dimethylallyl diphosphate + Isopentenyl diphosphate <=> Geranyl diphosphate. Dimethylallyl diphosphate + Isopentenyl diphosphate <=> Diphosphate + Geranyl diphosphate (R01658, EC 2.5.1.1). Catalysed by farnesyl diphosphate synthase: PH4a_10465.
(2) Geranyl diphosphate + Isopentenyl diphosphate <=> trans,trans-Farnesyl diphosphate. Geranyl diphosphate + Isopentenyl diphosphate <=> Diphosphate + trans,trans-Farnesyl diphosphate (R02003, EC 2.5.1.10). Catalysed by farnesyl diphosphate synthase: PH4a_10465.
(3) trans,trans-Farnesyl diphosphate + Isopentenyl diphosphate <=> Geranylgeranyl diphosphate. Reaction R02061. No gene is listed for this step.

Reaction sequence 59:
(1) L-Glutamate <=> gamma-L-Glutamyl-L-cysteine. ATP + L-Glutamate + L-Cysteine <=> ADP + Orthophosphate + gamma-L-Glutamyl-L-cysteine (R00894, EC 6.3.2.2). Catalysed by glutamate---cysteine ligase: PH4a_11610.
(2) gamma-L-Glutamyl-L-cysteine <=> Glutathione. ATP + gamma-L-Glutamyl-L-cysteine + Glycine <=> ADP + Orthophosphate + Glutathione (R00497, EC 6.3.2.3). Catalysed by glutathione synthase: PH4a_11410.

Reaction sequence 60:
(1) Acetyl-CoA <=> Acetyl phosphate. Acetyl-CoA + Orthophosphate <=> CoA + Acetyl phosphate (R00230, EC 2.3.1.8). Catalysed by phosphate acetyltransferase: PH4a_00575; putative phosphotransacetylase: PH4a_05105.
(2) Acetyl phosphate <=> Acetate. ATP + Acetate <=> ADP + Acetyl phosphate (R00315, EC 2.7.2.1). Catalysed by acetate kinase: PH4a_00570.

Reaction sequence 61:
(1) L-Proline <=> (S)-1-Pyrroline-5-carboxylate. L-Proline + Quinone <=> (S)-1-Pyrroline-5-carboxylate + Hydroquinone (R01253, EC 1.5.5.2). Catalysed by RHH-type transcriptional regulator, proline utilization regulon repressor / proline dehydrogenase / delta 1-pyrroline-5-carboxylate dehydrogenase: putA (PH4a_17745).
(2) (S)-1-Pyrroline-5-carboxylate <=> L-Glutamate 5-semialdehyde. L-Glutamate 5-semialdehyde <=> (S)-1-Pyrroline-5-carboxylate + H2O (R03314). Non-enzymatic.
(3) L-Glutamate 5-semialdehyde <=> L-Glutamate. L-Glutamate 5-semialdehyde + NADP+ + H2O <=> L-Glutamate + NADPH + H+ (R13148, EC 1.2.1.88). Catalysed by RHH-type transcriptional regulator, proline utilization regulon repressor / proline dehydrogenase / delta 1-pyrroline-5-carboxylate dehydrogenase: putA.

Reaction sequence 62:
(1) UDP-glucose <=> UDP-glucuronate. UDP-glucose + H2O + 2 NAD+ <=> UDP-glucuronate + 2 NADH + 2 H+ (R00286, EC 1.1.1.22). Catalysed by UDPglucose 6-dehydrogenase: PH4a_07355.
(2) UDP-glucuronate <=> UDP-D-galacturonate (R01385, EC 5.1.3.6). Catalysed by UDP-glucuronate 4-epimerase: PH4a_16770.

Reaction sequence 63:
(1) UDP-N-acetyl-alpha-D-glucosamine <=> UDP-N-acetyl-D-mannosamine (R00420, EC 5.1.3.14). Catalysed by UDP-N-acetylglucosamine 2-epimerase (non-hydrolysing): PH4a_08040.
(2) UDP-N-acetyl-D-mannosamine <=> UDP-N-acetyl-D-mannosaminouronate. UDP-N-acetyl-D-mannosamine + 2 NAD+ + H2O <=> UDP-N-acetyl-D-mannosaminouronate + 2 NADH + 2 H+ (R03317, EC 1.1.1.336). Catalysed by UDP-N-acetyl-D-mannosaminuronic acid dehydrogenase: PH4a_08045.

Reaction sequence 64 (genes listed for only part of it):
(1) CO2 + D-Ribulose 1,5-bisphosphate <=> 3-Phospho-D-glycerate. Reaction R00024. No gene is listed for this step.
(2) 3-Phospho-D-glycerate <=> 3-Phospho-D-glyceroyl phosphate. Reaction R01512 (PH4a_11140), as in step 4 of reaction sequence 19.
(3) 3-Phospho-D-glyceroyl phosphate <=> D-Glyceraldehyde 3-phosphate. Reaction R01061 (PH4a_16855), as in step 5 of reaction sequence 19.
(4) D-Glyceraldehyde 3-phosphate <=> Glycerone phosphate. Reaction R01015 (PH4a_07430), as in step 6 of reaction sequence 19.
(5) D-Glyceraldehyde 3-phosphate + Glycerone phosphate <=> D-Fructose 1,6-bisphosphate. Reaction R01068 (PH4a_11145, PH4a_17615), as in step 7 of reaction sequence 19.
(6) D-Fructose 1,6-bisphosphate <=> D-Fructose 6-phosphate. Reaction R00762 (glpX, PH4a_08435), as in step 8 of reaction sequence 19.
(7) D-Fructose 6-phosphate + D-Glyceraldehyde 3-phosphate <=> D-Erythrose 4-phosphate + D-Xylulose 5-phosphate. Reaction R01067 (tkt), as in step 8 of reaction sequence 5.
(8) D-Erythrose 4-phosphate + Glycerone phosphate <=> Sedoheptulose 1,7-bisphosphate. Sedoheptulose 1,7-bisphosphate <=> Glycerone phosphate + D-Erythrose 4-phosphate (R01829, EC 4.1.2.13). Catalysed by fructose-bisphosphate aldolase, class II: PH4a_11145; fructose-bisphosphate aldolase, class I: PH4a_17615.
(9) From the product of step 7: D-Erythrose 4-phosphate + D-Fructose 6-phosphate <=> Sedoheptulose 7-phosphate + D-Glyceraldehyde 3-phosphate. Reaction R08575 (tal), as in step 7 of reaction sequence 5.
(10) From the product of step 8: Sedoheptulose 1,7-bisphosphate <=> Sedoheptulose 7-phosphate. Reaction R01845. No gene is listed for this step.
(11) Sedoheptulose 7-phosphate + D-Glyceraldehyde 3-phosphate <=> D-Ribose 5-phosphate + D-Xylulose 5-phosphate. Reaction R01641 (tkt), as in step 6 of reaction sequence 5.
(12) D-Ribose 5-phosphate <=> D-Ribulose 5-phosphate. Reaction R01056 (PH4a_02140, PH4a_04580), as in step 5 of reaction sequence 5.
(13) From the product of step 11: D-Xylulose 5-phosphate <=> D-Ribulose 5-phosphate. Reaction R01529 (PH4a_06700), as in step 4 of reaction sequence 5.
(14) D-Ribulose 5-phosphate <=> D-Ribulose 1,5-bisphosphate. ATP + D-Ribulose 5-phosphate <=> ADP + D-Ribulose 1,5-bisphosphate (R01523, EC 2.7.1.19). Catalysed by phosphoribulokinase: PH4a_05660.

Reaction sequence 65 (genes listed for only part of it):
(1) Acetyl-CoA <=> Pyruvate. Reaction R01196 (nifJ), as in the alternative to steps 1-3 of reaction sequence 47. Alternatively: Reaction R10866 (nifJ), as in the alternative to steps 1-3 of reaction sequence 47.
(2) Pyruvate <=> Phosphoenolpyruvate. ATP + Pyruvate + H2O <=> AMP + Phosphoenolpyruvate + Orthophosphate (R00199, EC 2.7.9.2). Catalysed by pyruvate, water dikinase: PH4a_14340.
(3) Phosphoenolpyruvate <=> Oxaloacetate. Orthophosphate + Oxaloacetate <=> H2O + Phosphoenolpyruvate + CO2 (R00345, EC 4.1.1.31). Catalysed by phosphoenolpyruvate carboxylase: PH4a_07535.
(4) Oxaloacetate <=> (S)-Malate. Reaction R00342 (PH4a_08450), as in step 10 of reaction sequence 6.
(5) (S)-Malate <=> Fumarate. Reaction R01082 (fumC), as in step 9 of reaction sequence 6.
(6) Fumarate <=> Succinate. Reaction R02164 (PH4a_12185, sdhB, PH4a_12175, sdhD, PH4a_09335, PH4a_09330, PH4a_09325, PH4a_09320), as in step 8 of reaction sequence 6.
(7) Succinate <=> Succinyl-CoA. Reaction R00405 (PH4a_12210, PH4a_12205), as in step 7 of reaction sequence 6.
(8) Succinyl-CoA <=> 2-Oxoglutarate. Reaction R01197. No gene is listed for this step.
(9) 2-Oxoglutarate <=> Isocitrate. Reaction R00267 (PH4a_13775), as in step 3 of reaction sequence 6.
(10) Isocitrate <=> cis-Aconitate. Reaction R01900 (acnB, acnA), as in step 2 of reaction sequence 6.
(11) cis-Aconitate <=> Citrate. Reaction R01325 (acnB, acnA), as in step 2 of reaction sequence 6.
(12) Citrate <=> (3S)-Citryl-CoA. Reaction R01322. No gene is listed for this step.
(13) (3S)-Citryl-CoA <=> Oxaloacetate + Acetyl-CoA. Reaction R00354. No gene is listed for this step.

Reaction sequence 66 (genes listed for only part of it):
(1) alpha-D-Glucose <=> alpha-D-Glucose 6-phosphate. Reaction R01786 or R02189 or R09085. No gene is listed for this step.
(2) alpha-D-Glucose 6-phosphate <=> D-Fructose 6-phosphate. Reaction R13199 (PH4a_05320), as in step 9 of reaction sequence 5.
(3) D-Fructose 6-phosphate <=> D-Fructose 1,6-bisphosphate. ATP + D-Fructose 6-phosphate <=> ADP + D-Fructose 1,6-bisphosphate (R00756, EC 2.7.1.11). Catalysed by 6-phosphofructokinase 1: pfkA (PH4a_07420).
(4) D-Fructose 1,6-bisphosphate <=> Glycerone phosphate + D-Glyceraldehyde 3-phosphate. Reaction R01068 (PH4a_11145, PH4a_17615), as in step 7 of reaction sequence 19.
(5) Glycerone phosphate <=> D-Glyceraldehyde 3-phosphate. Reaction R01015 (PH4a_07430), as in step 6 of reaction sequence 19.
(6) D-Glyceraldehyde 3-phosphate <=> 3-Phospho-D-glyceroyl phosphate. Reaction R01061 (PH4a_16855), as in step 5 of reaction sequence 19.
(7) 3-Phospho-D-glyceroyl phosphate <=> 3-Phospho-D-glycerate. Reaction R01512 (PH4a_11140), as in step 4 of reaction sequence 19.
(8) 3-Phospho-D-glycerate <=> 2-Phospho-D-glycerate. Reaction R01518 (PH4a_12310, PH4a_10000), as in step 3 of reaction sequence 19.
(9) 2-Phospho-D-glycerate <=> Phosphoenolpyruvate. Reaction R00658 (PH4a_11070), as in step 2 of reaction sequence 19.
(10) Phosphoenolpyruvate <=> Pyruvate. ATP + Pyruvate <=> ADP + Phosphoenolpyruvate (R00200, EC 2.7.1.40). Catalysed by pyruvate kinase: pyk (PH4a_04320), PH4a_14420, pyk (PH4a_16160).

Reaction sequence 67 (genes listed for only part of it):
(1) D-Glyceraldehyde 3-phosphate + Pyruvate <=> 1-Deoxy-D-xylulose 5-phosphate. Pyruvate + D-Glyceraldehyde 3-phosphate <=> 1-Deoxy-D-xylulose 5-phosphate + CO2 (R05636, EC 2.2.1.7). Catalysed by 1-deoxy-D-xylulose-5-phosphate synthase: PH4a_10460.
(2) 1-Deoxy-D-xylulose 5-phosphate <=> 2-C-Methyl-D-erythritol 4-phosphate. 2-C-Methyl-D-erythritol 4-phosphate + NADP+ <=> 1-Deoxy-D-xylulose 5-phosphate + NADPH + H+ (R05688, EC 1.1.1.267). Catalysed by 1-deoxy-D-xylulose-5-phosphate reductoisomerase: PH4a_03655.
(3) 2-C-Methyl-D-erythritol 4-phosphate <=> 4-(Cytidine 5'-diphospho)-2-C-methyl-D-erythritol. 2-C-Methyl-D-erythritol 4-phosphate + CTP <=> 4-(Cytidine 5'-diphospho)-2-C-methyl-D-erythritol + Diphosphate (R05633, EC 2.7.7.60). Catalysed by 2-C-methyl-D-erythritol 4-phosphate cytidylyltransferase: PH4a_03440.
(4) 4-(Cytidine 5'-diphospho)-2-C-methyl-D-erythritol <=> 2-Phospho-4-(cytidine 5'-diphospho)-2-C-methyl-D-erythritol. 4-(Cytidine 5'-diphospho)-2-C-methyl-D-erythritol + ATP <=> 2-Phospho-4-(cytidine 5'-diphospho)-2-C-methyl-D-erythritol + ADP (R05634, EC 2.7.1.148). Catalysed by 4-diphosphocytidyl-2-C-methyl-D-erythritol kinase: PH4a_16365.
(5) 2-Phospho-4-(cytidine 5'-diphospho)-2-C-methyl-D-erythritol <=> 2-C-Methyl-D-erythritol 2,4-cyclodiphosphate. 2-Phospho-4-(cytidine 5'-diphospho)-2-C-methyl-D-erythritol <=> 2-C-Methyl-D-erythritol 2,4-cyclodiphosphate + CMP (R05637, EC 4.6.1.12). Catalysed by 2-C-methyl-D-erythritol 2,4-cyclodiphosphate synthase: PH4a_03435.
(6) 2-C-Methyl-D-erythritol 2,4-cyclodiphosphate <=> 1-Hydroxy-2-methyl-2-butenyl 4-diphosphate. 2-C-Methyl-D-erythritol 2,4-cyclodiphosphate + 2 Reduced ferredoxin <=> 1-Hydroxy-2-methyl-2-butenyl 4-diphosphate + H2O + 2 Oxidized ferredoxin (R08689, EC 1.17.7.1). Catalysed by (E)-4-hydroxy-3-methylbut-2-enyl-diphosphate synthase: PH4a_01450. Alternatively: 1-Hydroxy-2-methyl-2-butenyl 4-diphosphate + H2O + Oxidized flavodoxin <=> 2-C-Methyl-D-erythritol 2,4-cyclodiphosphate + Reduced flavodoxin (R10859, EC 1.17.7.3). Catalysed by (E)-4-hydroxy-3-methylbut-2-enyl-diphosphate synthase: PH4a_01450.
(7) 1-Hydroxy-2-methyl-2-butenyl 4-diphosphate <=> Isopentenyl diphosphate. Reaction R05884. No gene is listed for this step.
(8) Isopentenyl diphosphate <=> Dimethylallyl diphosphate (R01123, EC 5.3.3.2). Catalysed by isopentenyl-diphosphate Delta-isomerase: PH4a_05390.

Reaction sequence 68:
(1) UDP-glucose <=> UDP-glucuronate. Reaction R00286 (PH4a_07355), as in step 1 of reaction sequence 62.
(2) UDP-glucuronate <=> UDP-L-Ara4O. UDP-glucuronate + NAD+ <=> UDP-L-Ara4O + CO2 + NADH + H+ (R07658, EC 1.1.1.305). Catalysed by UDP-4-amino-4-deoxy-L-arabinose formyltransferase / UDP-glucuronic acid dehydrogenase (UDP-4-keto-hexauronic acid decarboxylating): PH4a_14255.
(3) UDP-L-Ara4O <=> UDP-L-Ara4N. UDP-L-Ara4O + L-Glutamate <=> UDP-L-Ara4N + 2-Oxoglutarate (R07659, EC 2.6.1.87). Catalysed by UDP-4-amino-4-deoxy-L-arabinose-oxoglutarate aminotransferase: PH4a_14245.
(4) UDP-L-Ara4N <=> UDP-L-Ara4FN. 10-Formyltetrahydrofolate + UDP-L-Ara4N <=> Tetrahydrofolate + UDP-L-Ara4FN (R07660, EC 2.1.2.13). Catalysed by UDP-4-amino-4-deoxy-L-arabinose formyltransferase / UDP-glucuronic acid dehydrogenase (UDP-4-keto-hexauronic acid decarboxylating): PH4a_14255.

This pathway is Metabolic pathways - Proteus hauseri.
KEGG pathway phau01100
